AGORA2 Staphylococcus aureus subsp aureus CIG1500, a genome-scale metabolic model of Staphylococcus aureus subsp aureus CIG1500: subsystems with one or two reactions

- 1-Hydroxy-2-naphthoate + 2 H+ + NADH + O2 => 1,2-Naphthalenediol + CO2 + H2O + NAD+ in the cytosol. Salicylate hydroxylase (EC 1.14.13.1), encoded by DH58_RS05460.
- H+ + NADH + O2 + Salicylic acid, o-Hydroxybenzoic acid => Catechol + CO2 + H2O + NAD+ in the cytosol. salicylate,NADH:oxygen oxidoreductase (1-hydroxylating, decarboxylating) (EC 1.14.13.1), encoded by DH58_RS05460.
Subsystem: Polycyclic aromatic hydrocarbon degradation

- 2-Hydroxymuconate <=> 4-Oxalocrotonate in the cytosol. 4-oxalocrotonate tautomerase (EC 5.3.2.6), encoded by DH58_RS15130.
Subsystem: Benzoate degradation

- H2O + O-Phospho-4-hydroxy-L-threonine => 4-Hydroxy-L-threonine + phosphate in the cytosol. 4-Hydroxy-L-threonine synthase (EC 4.2.3.1), encoded by DH58_RS14930.
- Glyceraldehyde 3-phosphate + L-glutamine + D-ribulose 5-phosphate(2-) => L-glutamate + 3 H2O + H+ + phosphate + Pyridoxal 5-phosphate in the cytosol. Pyridoxine biosynthesis glutamine amidotransferase (EC 2.4.2.-), encoded by DH58_RS10285 or DH58_RS10280.
Subsystem: Vitamin B6 metabolism

- 4-nitrophenyl phosphate(2-) + H2O => H+ + phosphate + 4-Hydroxynitrobenzene, p-Nitrophenol in the cytosol. 4-Nitrophenyl phosphate phosphohydrolase (EC 3.1.3.1, 3.1.3.2, 3.1.3.41), encoded by DH58_RS07160.
- Benzamide + H2O => benzoate + Ammonium in the cytosol. Acylamide aminohydrolase (EC 3.5.1.4), encoded by DH58_RS18480.
Subsystem: Aminobenzoate degradation

- formaldehyde + D-ribulose 5-phosphate(2-) <=> D-arabino-6-Phospho-hex-3-ulose in the cytosol. D-arabino-3-Hexulose 6-phosphate formaldehyde-lyase (EC 4.1.2.43), encoded by DH58_RS10545.
- D-arabino-6-Phospho-hex-3-ulose <=> D-Fructose 6-phosphate in the cytosol. 6-phospho-3-hexuloisomerase (EC 5.3.1.27), encoded by DH58_RS10550.
Subsystem: Methane metabolism

- 4 H+ [cytosol] + 0.5 O2 [cytosol] + Ubiquinol-8 [cytosol] => H2O [cytosol] + 4 H+ [extracellular space] + Ubiquinone-8 [cytosol]. Cytochrome Cbb3 oxidase (Ubiquinol) (EC 1.10.3.10), encoded by 931437.3.1636_10.peg or 931437.3.1637_9.peg or 931437.3.1638_11.peg or 931437.3.1639_12.peg.
- H2O + Diphosphate => H+ + 2 phosphate in the cytosol. Inorganic Diphosphatase (EC 3.6.1.1), encoded by DH58_RS13165.
Subsystem: Oxidative phosphorylation

- L-Glutamyl-tRNA(Glu) + H+ + NADPH => L-Glutamate 1-semialdehyde + NADP+ + tRNA (Glu) in the cytosol. glutamyl-tRNA reductase (EC 1.2.1.70), encoded by DH58_RS17040.
- ATP + L-glutamate + tRNA (Glu) => AMP + L-Glutamyl-tRNA(Glu) + Diphosphate in the cytosol. Glutamyl-tRNA synthetase (EC 6.1.1.17), encoded by DH58_RS10330.
Subsystem: tRNA Charging

- CO2 + H2O <=> H+ + Bicarbonate in the cytosol. Carboxylic Acid Dissociation (EC 4.2.1.1), no gene assigned.
Subsystem: Miscellaneous

- H2O + selenomethionine <=> 2-Oxobutanoate + Methaneselenol + Ammonium in the cytosol. Cystathionine Gamma-Lyase (EC 4.4.1.1), encoded by 931437.3.1171.peg.
Subsystem: Selenoamino acid metabolism

- H2O + Isochorismate => 2,3-Dihydro-2,3-dihydroxybenzoate + Pyruvate in the cytosol. isochorismatase (EC 3.3.2.1), encoded by DH58_RS07255.
Subsystem: Biosynthesis of siderophore group nonribosomal peptides

- NADH + 2 Nitric oxide + 2 O2 => H+ + NAD+ + 2 Nitrate in the cytosol. nitric oxide dioxygenase (EC 1.14.12.17), encoded by 931437.3.954_88.peg.
- NADPH + 2 Nitric oxide + 2 O2 => H+ + NADP+ + 2 Nitrate in the cytosol. nitric oxide dioxygenase (EC 1.14.12.17), encoded by 931437.3.954_88.peg.
Subsystem: Nitrogen metabolism

- ATP + Lipoate <=> lipoyl-AMP(1-) + Diphosphate in the cytosol. RE1944 (EC 2.3.1.65), encoded by DH58_RS12185 or DH58_RS09220.
Subsystem: Lipoate metabolism

- 5 H+ + 3 NADPH + Sulfite => 3 H2O + Hydrogen sulfide + 3 NADP+ in the cytosol. sulfite reductase (NADPH2) (EC 1.8.1.2), encoded by 931437.3.615_15.peg.
- H+ + NADPH + Oxidized thioredoxin <=> NADP+ + Reduced thioredoxin in the cytosol. Thioredoxin reductase (EC 1.8.1.9), encoded by DH58_RS11725 or DH58_RS05820 or DH58_RS15730.
Subsystem: Sulfur metabolism

- H2O + Peptide-L-methionine + Oxidized thioredoxin <=> Peptide-L-methionine (R)-S-oxide + Reduced thioredoxin in the cytosol. Peptide-methionine thioredoxin-disulfide S-oxidoreductase, encoded by DH58_RS15440.
Subsystem: Others